One subsystem of Lactobacillus murinus strain UBA7190 (Tjmoutinho/Lactobacillus), a genome-scale metabolic model of Ligilactobacillus murinus: 3 reactions and 4 genes.
The model file names no subsystems; reactions are grouped by the subsystem or pathway that their identifiers have in BiGG, VMH, KEGG or MetaCyc, so a group may be only a fragment of its pathway.

1. 1D-myo-Inositol 3-phosphate phosphohydrolase, EC 3.1.3.25
   H2O + Inositol 3-phosphate → Phosphate + L-Inositol  (cytosol)
   Genes: 1622_._19_._peg_._1059

2. ATP:streptomycin 6-phosphotransferase, EC 2.7.1.72
   ATP + Streptomycin ⇌ ADP + Streptomycin 6-phosphate  (cytosol)
   Genes: 1622_._19_._peg_._1256 or 1622_._19_._peg_._749

3. ATP:D-glucose 6-phosphotransferase, EC 2.7.1.1, 2.7.1.2
   ATP + D-Glucose ⇌ ADP + H+ + D-glucose-6-phosphate  (cytosol)
   Genes: 1622_._19_._peg_._1118

Subsystem: Streptomycin biosynthesis